Cardiolipin Biosynthesis CL(12:0/18:0/18:1(11Z)/18:1(11Z)) (PW007917)

Organism: Saccharomyces cerevisiae S288C
Source: YMDB

Reactions of these enzymes among the pathway's metabolites
1. PA(12:0/18:0) + Hydrogen Ion + Cytidine triphosphate => Pyrophosphate + CDP-DG(12:0/18:0); enzyme: Phosphatidate cytidylyltransferase (CDS1), Phosphatidate cytidylyltransferase, mitochondrial (TAM41)
2. CDP-DG(12:0/18:0) + Glycerol 3-phosphate => PGP(12:0/18:0) + Hydrogen Ion + Cytidine monophosphate; enzyme: CDP-diacylglycerol--glycerol-3-phosphate 3-phosphatidyltransferase (PGS1)
3. PGP(12:0/18:0) + Water => Phosphate + PG(12:0/18:0); enzyme: Phosphatidylglycerophosphatase GEP4, mitochondrial (GEP4)
4. PG(12:0/18:0) + CDP-DG(18:1(11Z)/18:1(11Z)) => Cytidine monophosphate + Hydrogen Ion + CL(12:0/18:0/18:1(11Z)/18:1(11Z)); enzyme: Cardiolipin synthase (CRD1)
5. CL(12:0/18:0/18:1(11Z)/18:1(11Z)) => 1-MLCL(0:0/16:0/16:0/16:0); enzyme: Cld1p (N1P9W4)
6. 2-MLCL(16:0/16:0/16:0/0:0) => CL(12:0/18:0/18:1(11Z)/18:1(11Z)); enzyme: Taz1p (N1NWI7)

Proteins
Probable 1-acyl-sn-glycerol-3-phosphate acyltransferase (SLC1, YDL052C, P33333); Glycerol-3-phosphate O-acyltransferase 1 (GPT1, YBL011W, P32784); Glycerol-3-phosphate O-acyltransferase 2 (GPT2, YKR067W, P36148); Lysophospholipid acyltransferase (ALE1, YOR175C, Q08548); CDP-diacylglycerol--glycerol-3-phosphate 3-phosphatidyltransferase (PGS1, YCL004W, P25578); Phosphatidate cytidylyltransferase (CDS1, YBR029C, P38221); Cardiolipin synthase (CRD1, YDL142C, Q07560); Lipase 5 (TGL5, YOR081C, Q12043); Lipase 4 (TGL4, YKR089C, P36165); Phosphatidylglycerophosphatase GEP4, mitochondrial (GEP4, YHR100C, P38812); Taz1p (N1NWI7); Cld1p (N1P9W4); Mitochondrial distribution and morphology protein 35 (MDM35, YKL053C-A, O60200); Mitochondrial distribution and morphology protein 10 (MDM10, YAL010C, P18409); Maintenance of mitochondrial morphology protein 1 (MMM1, YLL006W, P41800); Mitochondrial distribution and morphology protein 34 (MDM34, YGL219C, P53083); Phosphatidate cytidylyltransferase, mitochondrial (TAM41, YGR046W, P53230); Protein UPS1, mitochondrial (UPS1, YLR193C, Q05776); Lysophosphatidic acid:oleoyl-CoA acyltransferase 1 (LOA1, YPR139C, Q06508); Mitochondrial distribution and morphology protein 12 (MDM12, YOL009C, Q92328)

Metabolites
Coenzyme A; Glycerol 3-phosphate; Pyrophosphate; LPA(16:0/0:0); Cytidine triphosphate; Palmityl-CoA; Dihydroxyacetone phosphate; Cytidine monophosphate; NADPH; NADP; hexadec-2-enoyl-CoA; palmitoyl-CoA; hydron; water; phosphate; PA(16:0/16:1(9Z)); CL(12:0/18:0/18:1(11Z)/18:1(11Z)); 1-MLCL(0:0/16:0/16:0/16:0); 2-MLCL(16:0/16:0/16:0/0:0); CDP-DG(12:0/18:0); CDP-DG(18:1(11Z)/18:1(11Z)); PA(12:0/18:0); PGP(12:0/18:0); PG(12:0/18:0); Glycerone phosphate